allComparisonData (diCenzo-GC/Tn-Core): Amino sugar and nucleotide sugar metabolism
Organism: an organism or community that the file does not name
6 reactions and 5 genes.
The model file names no subsystems; reactions are grouped by the subsystem or pathway that their identifiers have in BiGG, VMH, KEGG or MetaCyc, so a group may be only a fragment of its pathway.

1. UDP-sulfoguinovose synthase, EC 3.13.1.1
   UDP-glucose + Sulfite ⇌ H2O + UDP-6-sulfoquinovose  (cytosol)
   Genes: smc03961
   Note: PROTEIN_ASSOCIATION:SqdB;KEGG_RID:R05775;PROTEIN_CLASS:3.13.1.1;SUPPORT_LEVEL:Experimental;REFERENCES:Weissenmayer et al 2000

2. Phosphoglucosamine mutase, EC 5.4.2.10
   D-Glucosamine1-phosphate ⇌ D-Glucosamine phosphate  (cytosol)
   Genes: smc00637
   Note: PROTEIN_ASSOCIATION:GlmM;KEGG_RID:R02060;PROTEIN_CLASS:5.4.2.10;SUPPORT_LEVEL:Experimental;REFERENCES:This study

3. Glucosamine-1-phosphate N-acetyltransferase, EC 2.3.1.157
   Acetyl-CoA + D-Glucosamine1-phosphate → CoA + H+ + N-Acetyl-D-glucosamine1-phosphate  (cytosol)
   Genes: smc00232
   Note: PROTEIN_ASSOCIATION:GlmU;KEGG_RID:R05332;PROTEIN_CLASS:2.3.1.157;SUPPORT_LEVEL:Experimental;REFERENCES:This study

4. N-acetylglucosamine-1-phosphate uridyltransferase, EC 2.7.7.23
   UTP + N-Acetyl-D-glucosamine1-phosphate ⇌ PPi + UDP-N-acetylglucosamine  (cytosol)
   Genes: smc00232
   Note: PROTEIN_ASSOCIATION:GlmU;KEGG_RID:R00416;PROTEIN_CLASS:2.7.7.23;SUPPORT_LEVEL:Experimental;REFERENCES:This study

5. UDP-N-acetylglucosamine 1-carboxyvinyltransferase, EC 2.5.1.7
   UDP-N-acetylglucosamine + Phosphoenolpyruvate ⇌ Phosphate + H+ + UDP-N-acetylglucosamine enolpyruvate  (cytosol)
   Genes: smc02305
   Note: PROTEIN_ASSOCIATION:MurA;KEGG_RID:R00660;PROTEIN_CLASS:2.5.1.7;SUPPORT_LEVEL:Experimental;REFERENCES:This study

6. UDP-N-acetylenolpyruvoylglucosamine reductase, EC 1.1.1.158, 1.3.1.98
   NADP + UDP-MurNAc ⇌ NADPH + H+ + UDP-N-acetylglucosamine enolpyruvate  (cytosol)
   Genes: smc01868
   Note: PROTEIN_ASSOCIATION:MurB;KEGG_RID:R03192;PROTEIN_CLASS:1.3.1.98;SUPPORT_LEVEL:Experimental;REFERENCES:This study